Thiamine metabolism in Bifidobacterium breve DSM 20213 = JCM 1192
Subsystem of KBase model GCF_001025175.1, a genome-scale metabolic model of Bifidobacterium breve DSM 20213 = JCM 1192. It holds 6 reactions and 5 genes.
The model file names no subsystems; reactions are grouped by the subsystem or pathway that their identifiers have in BiGG, VMH, KEGG or MetaCyc, so a group may be only a fragment of its pathway.

1. ATP:thiamine diphosphotransferase (rxn00440_c0), EC 2.7.6.2
   ATP + Thiamin <=> AMP + TPP + H+  (cytosol)
   Genes: BBBR_RS06250
   KEGG R00619

2. Thiamin hydrolase (rxn01537_c0), EC 3.5.99.2
   H2O + Thiamin <=> H+ + Toxopyrimidine + 4-Methyl-5--2-hydroxyethyl-thiazole  (cytosol)
   Genes: BBBR_RS04600
   KEGG R02133

3. ATP:4-amino-5-hydroxymethyl-2-methylpyrimidine 5-phosphotransferase (rxn02484_c0), EC 2.7.1.49
   ATP + Toxopyrimidine <=> ADP + H+ + 4-Amino-5-phosphomethyl-2-methylpyrimidine  (cytosol)
   Genes: thiD [BBBR_RS06950]
   KEGG R03471

4. ATP:4-amino-2-methyl-5-phosphomethylpyrimidine phosphotransferase (rxn03108_c0), EC 2.7.4.7
   ATP + H+ + 4-Amino-5-phosphomethyl-2-methylpyrimidine <=> ADP + 4-Amino-2-methyl-5-diphosphomethylpyrimidine  (cytosol)
   Genes: thiD [BBBR_RS06950]
   KEGG R04509

5. ATP:4-methyl-5-(2-hydroxyethyl)-thiazole 2-phosphotransferase (rxn03075_c0), EC 2.7.1.50
   ATP + 4-Methyl-5--2-hydroxyethyl-thiazole <=> ADP + H+ + 4-Methyl-5--2-phosphoethyl-thiazole  (cytosol)
   Genes: BBBR_RS06935
   KEGG R04448

6. 1-Deoxy-D-xylulose-5-phosphate pyruvate-lyase (carboxylating) (rxn03909_c0), EC 2.2.1.7
   Pyruvate + H+ + Glyceraldehyde3-phosphate => CO2 + 1-deoxy-D-xylulose5-phosphate  (cytosol)
   Genes: BBBR_RS02505
   KEGG R05636

Genes: thiD, BBBR_RS06250, BBBR_RS04600, BBBR_RS02505, BBBR_RS06935